Exchange and demand reactions in an organism or community that the file does not name
Subsystem of 2015_05_07_model (marichards/methanococcus), a genome-scale metabolic model of an organism or community that the file does not name. It holds 50 reactions.

Boundary reactions, extracellular space, both ways: Mg; Phosphate; K; Fe2; Cl-; Co2; Thiamin; fe3; H2O; CO2; Zn2; Nicotinamide_ribonucleotide; Folate; Cu2; Mn2; Ca2; octadecenoate; NH3; H2S; Ni2; Mo.
Boundary reactions, extracellular space, leaves the system: H; Nitrate; Na; L-Proline; Taurine; BET; HYXN; Cytosine; Uracil; Urea; ddca; Spermine; Dephospho-CoA; Cobinamide; Octadecanoate (n-C18:0); Oxidized_glutathione; Myristic_acid; Acetate; N2; CO.
Boundary reactions, extracellular space, closed by default: L-Glutamine; Formate; L-Alanine; D-Alanine.
Boundary reactions, cytosol, leaves the system: glycogenn-1; Biomass; EX_Methane.
Boundary reactions, cytosol, enters the system: H2.
Boundary reactions, cytosol, both ways: Hydroxypyruvaldehyde_phosphate.